ABC transporters - Staphylococcus aureus 04-02981 (MRSA)
KEGG pathway suy02010
Organism: Staphylococcus aureus 04-02981 (MRSA) (Prokaryotes > Bacteria > Bacilli > Staphylococcus)
Derived from the reference map by orthology, which does not show that the pathway is active here.
Class: Environmental Information Processing > Membrane transport

The ATP-binding cassette (ABC) transporters form one of the largest known protein families, and are widespread in bacteria, archaea, and eukaryotes. They couple ATP hydrolysis to active transport of a wide variety of substrates such as ions, sugars, lipids, sterols, peptides, proteins, and drugs. The structure of a prokaryotic ABC transporter usually consists of three components; typically two integral membrane proteins each having six transmembrane segments, two peripheral proteins that bind and hydrolyze ATP, and a periplasmic (or lipoprotein) substrate-binding protein. Many of the genes for the three components form operons as in fact observed in many bacterial and archaeal genomes. On the other hand, in a typical eukaryotic ABC transporter, the membrane spanning protein and the ATP-binding protein are fused, forming a multi-domain protein with the membrane-spanning domain (MSD) and the nucleotide-binding domain (NBD).

[Interactions and regulation (reference wiring, genes placed by orthology)]
* Key: -> activation, -| inhibition, => induced expression, =| repressed expression, --- binding, -+- dissociation, ..> indirect effect, -/- lost interaction, ... state change.
* Orthophosphate is linked to the complex of pstB + pstA + pstC + pstS (relation type not given)
* Orthophosphoric monoester is linked to the complex of SA2981_0143 [phnC] + SA2981_0141 [phnE]/SA2981_0142 [phnE] + SA2981_0144 [phnD] (relation type not given)
* Teichoic acid is linked to the complex of tagH + tagG (relation type not given)
* Hemine is linked to the complex of hrtA + hrtB (relation type not given)
* Spermidine/Putrescine is linked to the complex of potA + potB + potC + potD (relation type not given)
* Molybdate is linked to the complex of modC + modB + modA (relation type not given)
* L-Cystine is linked to the complex of SA2981_2349 [tcyC] + SA2981_2350 [tcyB] + SA2981_2351 [tcyA] (relation type not given)
* Bacitracin is linked to the complex of vraD + bceB (relation type not given)
* L-Arginine/L-Lysine/L-Histidine is linked to the complex of SA2981_1814 [artQ] + glnQ (relation type not given)
* Maltose/Maltodextrin is linked to malK (relation type not given)
* Betaine/Choline/L-Proline is linked to the complex of opuCA/SA2981_0699 [opuA] + opuCD/opuCB/SA2981_0700 [opuC] + opuCC/SA2981_0700 [opuC] (relation type not given)
* Galactose oligosaccharide/Cyclomaltodextrin/Maltodextrin is linked to the complex of malK + SA2981_0217 [ganQ] + SA2981_0216 [ganP] + SA2981_0215 [cycB] (relation type not given)
* Bacitracin is linked to the complex of SA2981_2562 [braD] + SA2981_2561 [braE] (relation type not given)
* Colistin sulfate/Polymyxin B is linked to the complex of vraF + vraG (relation type not given)
* Melibiose/Raffinose/Isomaltotriose is linked to malK (relation type not given)
* Mannitol/D-Sorbitol is linked to malK (relation type not given)
* D-Methionine is linked to the complex of SA2981_0437 [metN]/SA2981_0792 [metN] + SA2981_0438 [metI]/SA2981_0793 [metI] + SA2981_0439 [metQ]/SA2981_0794 [metQ] (relation type not given)
* Sucrose/Maltose/alpha,alpha-Trehalose is linked to malK (relation type not given)
* Oligopeptide is linked to the complex of oppF + oppD + oppC + oppB + oppA (relation type not given)
* Nickel(2+) is linked to the complex of opp-1F + opp-1D + opp-1C + opp-1B + opp-1A (relation type not given)
* Cellobiose is linked to malK (relation type not given)
* alpha-1,5-L-Arabinobiose/alpha-1,5-L-Arabinotriose/alpha-1,5-L-Arabinotetraose is linked to malK (relation type not given)
* Chitobiose is linked to malK (relation type not given)
* Fe(III)dicitrate is linked to the complex of htsA + htsB + htsC (relation type not given)
* Manganese is linked to the complex of sitB + sitD + sitA (relation type not given)
* D-Glucose/D-Mannose is linked to malK (relation type not given)
* Zinc cation is linked to the complex of znuC + znuB + zinT (relation type not given)
* Biotin is linked to bioY (relation type not given)
* Biotin is linked to the complex of mtsC/SA2981_1031 [ecfT]/SA2981_2158 [ecfT] + SA2981_2160 [ecfA1] + bioY + SA2981_2159 [ecfA2] (relation type not given)

[Genes]
* modA (SA2981_2217): Molybdenum ABC transporter, periplasmic molybdenum-binding protein modA [K02020]
* modB (SA2981_2216): Molybdenum transport system permease protein modB [K02018]
* modC (SA2981_2215): Molybdenum transport ATP-binding protein modC [K02017; EC 7.3.2.5]
* potD (SA2981_1059): ABC transporter, periplasmic spermidine putrescine-binding protein potD [K11069]
* potC (SA2981_1058): Spermidine Putrescine ABC transporter permease component potC [K11070]
* potB (SA2981_1057): Spermidine Putrescine ABC transporter permease component potB [K11071]
* potA (SA2981_1056): Spermidine Putrescine transport ATP-binding protein potA [K11072; EC 7.6.2.11]
* SA2981_0700: Osmotically activated L-carnitine/choline ABC transporter, permease protein OpuCB [K05845, K05846]
* opuCC (SA2981_2383): Osmotically activated L-carnitine/choline ABC transporter, substrate-binding protein OpuCC [K05845]
* opuCD (SA2981_2382): Osmotically activated L-carnitine/choline ABC transporter, permease protein OpuCD [K05846]
* opuCB (SA2981_2384): Osmotically activated L-carnitine/choline ABC transporter, permease protein OpuCB [K05846]
* SA2981_0699: Glycine betaine ABC transport system, ATP-binding protein OpuAA [K05847; EC 7.6.2.9]
* opuCA (SA2981_2385): Osmotically activated L-carnitine/choline ABC transporter, ATP-binding protein OpuCA [K05847; EC 7.6.2.9]
* malK (SA2981_0214): Maltose/maltodextrin transport ATP-binding protein MalK; Multiple sugar ABC transporter, ATP-binding protein [K10112; EC 7.5.2.-]
* SA2981_0215: Maltose/maltodextrin ABC transporter, substrate binding periplasmic protein MalE [K15770]
* SA2981_0216: Maltose/maltodextrin ABC transporter, permease protein MalF [K15771]
* SA2981_0217: Maltose/maltodextrin ABC transporter, permease protein MalG [K15772]
* rbsD (SA2981_0269): Ribose ABC transport system, high affinity permease RbsD [K06726; EC 5.4.99.62]
* pstS (SA2981_1343): Phosphate ABC transporter, periplasmic phosphate-binding protein PstS [K02040]
* pstC (SA2981_1342): Phosphate transport system permease protein pstC [K02037]
* pstA (SA2981_1341): Phosphate transport system permease protein PstA [K02038]
* pstB (SA2981_1340): Phosphate transport ATP-binding protein PstB [K02036; EC 7.3.2.1]
* SA2981_0144: Phosphonate ABC transporter phosphate-binding periplasmic component [K02044]
* SA2981_0141: Phosphonate ABC transporter permease protein phnE1 [K02042]
* SA2981_0142: Phosphonate ABC transporter permease protein phnE2 [K02042]
* SA2981_0143: Phosphonate ABC transporter ATP-binding protein [K02041; EC 7.3.2.2]
* SA2981_2351: Cysteine ABC transporter, substrate-binding protein [K02424]
* SA2981_2350: amino acid ABC transporter, permease protein [K10009]
* SA2981_2349: amino acid ABC transporter, ATP-binding protein [K10010; EC 7.4.2.1]
* SA2981_1814: Glutamate ABC transporter, periplasmic glutamine-binding protein [K17077]
* glnQ (SA2981_1813): Glutamine transport ATP-binding protein glnQ [K23060; EC 7.4.2.1]
* SA2981_0439: Methionine ABC transporter substrate-binding protein [K02073]
* SA2981_0794: Methionine ABC transporter substrate-binding protein [K02073]
* SA2981_0438: Methionine ABC transporter permease protein [K02072]
* SA2981_0793: Methionine ABC transporter permease protein [K02072]
* SA2981_0437: Methionine ABC transporter ATP-binding protein [K02071]
* SA2981_0792: Methionine ABC transporter ATP-binding protein [K02071]
* oppA (SA2981_0945): Oligopeptide ABC transporter, periplasmic oligopeptide-binding protein oppA [K15580]
* oppB (SA2981_0941): Oligopeptide transport system permease protein oppB [K15581]
* oppC (SA2981_0942): Oligopeptide transport system permease protein oppC [K15582]
* oppD (SA2981_0943): Oligopeptide transport ATP-binding protein oppD [K15583]
* oppF (SA2981_0944): Oligopeptide transport ATP-binding protein oppF [K10823]
* opp-1A (SA2981_2404): Oligopeptide transporter putative substrate binding domain protein [K15584]
* opp-1B (SA2981_2403): Oligopeptide transporter putative membrane permease domain protein [K15585]
* opp-1C (SA2981_2402): Oligopeptide transporter putative membrane permease domain protein [K15586]
* opp-1D (SA2981_2401): Oligopeptide transporter putative ATPase domain protein [K15587; EC 7.2.2.11]
* opp-1F (SA2981_2400): Oligopeptide transporter putative ATPase domain protein [K10824; EC 7.2.2.11]
* htsA (SA2981_2115): Heme ABC type transporter HtsABC, heme-binding protein [K23181]
* htsC (SA2981_2113): Heme ABC type transporter HtsABC, permease protein HtsC [K23182]
* htsB (SA2981_2114): Heme ABC type transporter HtsABC, permease protein HtsB [K23183]
* sitA (SA2981_0607): Manganese ABC transporter, periplasmic-binding protein SitA [K19975]
* sitD (SA2981_0608): Manganese ABC transporter, inner membrane permease protein SitD [K19976]
* sitB (SA2981_0609): Manganese ABC transporter, ATP-binding protein SitB [K19973; EC 7.2.2.5]
* zinT (SA2981_2343): Candidate zinc-binding lipoprotein ZinT [K09815]
* znuB (SA2981_1513): Zinc ABC transporter, inner membrane permease protein ZnuB [K09816]
* znuC (SA2981_1514): Zinc ABC transporter, ATP-binding protein ZnuC [K09817; EC 7.2.2.20]
* bioY (SA2981_2220): Substrate-specific component BioY of biotin ECF transporter [K03523]
* SA2981_1031: Transmembrane component YkoC of energizing module of thiamin-regulated ECF transporter for HydroxyMethylPyrimidine [K16785]
* SA2981_2158: Transmembrane component of general energizing module of ECF transporters [K16785]
* mtsC (SA2981_2623): Transmembrane component MtsC of energizing module of methionine-regulated ECF transporter [K16785]
* SA2981_2160: ATPase component of general energizing module of ECF transporters [K16786; EC 7.-.-.-]
* SA2981_2159: ATPase component of general energizing module of ECF transporters [K16787; EC 7.-.-.-]
* tagG (SA2981_0614): Teichoic acid translocation permease protein TagG [K09692]
* tagG (SA2981_1826): Teichoic acid translocation permease protein TagG [K09692]
* tagH (SA2981_0613): Teichoic acid export ATP-binding protein TagH [K09693; EC 7.5.2.4]
* tagH (SA2981_1827): Teichoic acid export ATP-binding protein TagH [K09693; EC 7.5.2.4]
* hrtB (SA2981_2299): Heme efflux system permease HrtB [K09813]
* hrtA (SA2981_2298): Heme efflux system ATPase HrtA [K09814; EC 7.6.2.-]
* bceB (SA2981_2641): Bacitracin export permease protein BceB [K11632]
* vraD (SA2981_2640): ABC transporter ATP-binding protein [K11631]
* SA2981_2463: hypothetical protein [K16916]
* SA2981_2462: ABC transporter ATP-binding protein [K16917]
* SA2981_2561: ABC transporter permease protein [K19084]
* SA2981_2562: ABC transporter, ATP-binding protein [K19083]
* vraG (SA2981_0638): Bacitracin export permease protein BceB [K19080]
* vraF (SA2981_0637): Bacitracin export ATP-binding protein BceA [K19079]
* SA2981_2366: ABC transporter ATP-binding protein [K14698; EC 7.-.-.-]
* SA2981_2365: ABC transporter ATP-binding protein [K14699; EC 7.-.-.-]
* msbA (SA2981_0619): Lipid A export ATP-binding/permease protein MsbA [K18104; EC 7.6.2.2]
* cydC (SA2981_0662): Transport ATP-binding protein CydC [K16012]
* cydD (SA2981_0661): Transport ATP-binding protein CydD [K16013]
